Model Exported from COBRA Toolbox (hongzhonglu/yeast_GEM_multi_omics_analysis): Butanoate metabolism
Organism: Saccharomyces cerevisiae S288C
6 reactions and 5 genes.

1. (R,R)-butanediol dehydrogenase
   (R,R)-2,3-butanediol + NAD <=> (R)-acetoin + H+ + NADH  (cytoplasm)
   Genes: BDH1 [YAL060W]

2. acetaldehyde condensation
   2 acetaldehyde => (R)-acetoin  (cytoplasm)
   Genes: PDC6 [YGR087C] or PDC1 [YLR044C] or PDC5 [YLR134W]

3. (R)-Acetoin:NAD+ oxidoreductase
   H+ + NADH + diacetyl => (R)-acetoin + NAD  (cytoplasm)
   Genes: BDH2 [YAL061W]
   Note: added after new annotation (PR #142) | rxnDirection curated (PR #227)

4. Probable diacetyl reductase [(R)-acetoin forming] 2 (EC 1.1.1.303)
   NAD + (R)-acetoin <=> H+ + diacetyl + NADH  (cytoplasm)
   Genes: BDH2 [YAL061W]
   Note: added after new annotation (PR #142)

5. Acetoacetate:CoA ligase (AMP-forming)
   ATP + coenzyme A + acetoacetate => acetoacetyl-CoA + AMP + diphosphate  (cytoplasm)

6. meso-2,3-butanediol dehydrogenase
   NAD + meso-2,3-butanediol <=> H+ + NADH + acetoin  (cytoplasm)
   Genes: BDH2 [YAL061W] or BDH1 [YAL060W]
   Note: New rxns from databases curation (PR #304)

Genes: BDH1, PDC6, PDC1, PDC5, BDH2